One subsystem of AGORA2 Streptococcus agalactiae str Gottschalk 998A, a genome-scale metabolic model of Streptococcus agalactiae str Gottschalk 998A, version 2.01: 18 reactions and 2 genes.

reaction | equation | compartment | EC | gene rule | PMID
Hydrolysis of L-alanyl-L-aspartate | L-alanyl-L-aspartate + H2O <-> L-alanine + L-aspartate | cytosol | 3.4.11.23 | QOR44_RS04050 or SAG0215_RS115405 | -
Hydrolysis of L-alanyl-L-glutamine | L-alanyl-L-glutamine + H2O <-> L-alanine + L-glutamine | cytosol | 3.4.11.23 | QOR44_RS04050 or SAG0215_RS115405 | -
Hydrolysis of L-alanyl-L-glutamate | L-alanyl-L-glutamate + H2O <-> L-alanine + L-glutamate | cytosol | 3.4.11.23 | SAG0215_RS115405 or QOR44_RS04050 | -
Hydrolysis of L-alanylglycine | L-alanylglycine + H2O <-> L-alanine + Glycine | cytosol | 3.4.11.23 | SAG0215_RS115405 or QOR44_RS04050 | -
Hydrolysis of L-alanyl-L-histidine | L-alanyl-L-histidine + H2O <-> L-alanine + L-histidine | cytosol | 3.4.11.23 | SAG0215_RS115405 or QOR44_RS04050 | -
Hydrolysis of L-alanyl-L-leucine | L-alanyl-L-leucine + H2O <-> L-alanine + L-leucine | cytosol | 3.4.11.23 | QOR44_RS04050 or SAG0215_RS115405 | -
Hydrolysis of L-alanyl-L-threonine | L-alanyl-L-threonine + H2O <-> L-alanine + L-threonine | cytosol | 3.4.11.23 | QOR44_RS04050 or SAG0215_RS115405 | -
Hydrolysis of L-methionyl-L-alanine | H2O + L-methionyl-L-alanine <-> L-alanine + L-methionine | cytosol | 3.4.11.23 | QOR44_RS04050 or SAG0215_RS115405 | -
Hydrolysis of Glycyl-L-methionine | Glycyl-L-methionine + H2O <-> Glycine + L-methionine | cytosol | 3.4.11.23 | QOR44_RS04050 or SAG0215_RS115405 | -
Hydrolysis of Glycyl-L-asparagine | Glycyl-L-asparagine + H2O <-> L-asparagine + Glycine | cytosol | 3.4.11.23 | SAG0215_RS115405 or QOR44_RS04050 | -
Hydrolysis of Glycyl-L-aspartate | Glycyl-L-aspartate + H2O <-> L-aspartate + Glycine | cytosol | 3.4.11.23 | SAG0215_RS115405 or QOR44_RS04050 | -
Hydrolysis of Glycyl-L-glutamine | Glycyl-L-glutamine + H2O <-> L-glutamine + Glycine | cytosol | 3.4.11.23 | SAG0215_RS115405 or QOR44_RS04050 | -
Hydrolysis of Glycyl-L-glutamate | Glycyl-L-glutamate + H2O <-> L-glutamate + Glycine | cytosol | 3.4.11.23 | SAG0215_RS115405 or QOR44_RS04050 | -
Hydrolysis of Glycylleucine | Glycylleucine + H2O <-> Glycine + L-leucine | cytosol | 3.4.11.2 | SAG0215_RS115405 or QOR44_RS04050 | -
Hydrolysis of Glycylphenylalanine | Glycylphenylalanine + H2O <-> Glycine + L-phenylalanine | cytosol | 3.4.11.2 | SAG0215_RS115405 or QOR44_RS04050 | -
Hydrolysis of Prolylglycine | Glycylproline + H2O <-> Glycine + L-proline | cytosol | 3.4.13.18 | SAG0215_RS115405 or QOR44_RS04050 | -
Hydrolysis of Glycyl-L-tyrosine | Glycyl-L-tyrosine + H2O <-> Glycine + L-tyrosine | cytosol | 3.4.11.23 | QOR44_RS04050 or SAG0215_RS115405 | -
Gly-Cys aminopeptidase | Gly-Cys + H2O -> L-cysteine + Glycine | cytosol | - | QOR44_RS04050 or SAG0215_RS115405 | -

Genes: QOR44_RS04050, SAG0215_RS115405

Subsystem: Peptide metabolism